HOT1A3_DRAM_genome_annotated_KO_2023_05_03_10_00_30_gapfill_model_SEED_model (wosnat/HOT1A3-model): Chlorocyclohexane and chlorobenzene degradation
Organism: an organism or community that the file does not name
10 reactions and 4 genes.
The model file names no subsystems; reactions are grouped by the subsystem or pathway that their identifiers have in BiGG, VMH, KEGG or MetaCyc, so a group may be only a fragment of its pathway.

1. Protoanemonin lactonohydrolase, EC 3.1.1.45
   H2O + Protoanemonin <=> H+ + cis-Acetylacrylate  (cytosol_0)
   Genes: ACZ81_RS14190

2. 4-carboxymethylenebut-2-en-4-olide lactonohydrolase, EC 3.1.1.45
   H2O + 2,5-Dichloro-carboxymethylenebut-2-en-4-olide <=> H+ + 2,5-Dichloro-4-oxohex-2-enedioate  (cytosol_0)
   Genes: ACZ81_RS14190

3. 4-Carboxymethylenebut-2-en-4-olide lactonohydrolase, EC 3.1.1.45
   H2O + 4-Carboxymethylenebut-2-en-4-olide <=> H+ + Maleylacetate  (cytosol_0)
   Genes: ACZ81_RS14190

4. 4-carboxymethylenebut-2-en-4-olide lactonohydrolase, EC 3.1.1.45
   H2O + trans-4-Carboxymethylenebut-2-en-4-olide <=> H+ + Maleylacetate  (cytosol_0)
   Genes: ACZ81_RS14190

5. rxn03801, EC 3.1.1.45
   H2O + cis-2-Chlorodienelactone <=> H+ + 2-Chloromaleylacetate  (cytosol_0)
   Genes: ACZ81_RS14190

6. beta-hexachlorocyclohexane halidohydrolase, EC 3.8.1.5
   H2O + beta-BHC <=> H+ + Cl- + beta-2,3,4,5,6-Pentachlorocyclohexanol  (cytosol_0)
   Genes: ACZ81_RS08645

7. beta-2,3,4,5,6-Pentachlorocyclohexanol halidohydrolase, EC 3.8.1.5
   H2O + beta-2,3,4,5,6-Pentachlorocyclohexanol <=> H+ + Cl- + beta-2,3,5,6-Tetrachloro-1,4-cyclohexanediol  (cytosol_0)
   Genes: ACZ81_RS08645

8. rxn03671, EC 3.8.1.5
   H2O + 2,4,5-Trichloro-2,5-cyclohexadiene-1-ol <=> H+ + Cl- + 2,5-Dichloro-2,5-cyclohexadiene-1,4-diol  (cytosol_0)
   Genes: ACZ81_RS08645

9. 1,3,4,6-Tetrachloro-1,4-cyclohexadiene chlorohydrolase, EC 3.8.1.5
   H2O + 1,3,4,6-Tetrachloro-1,4-cyclohexadiene <=> H+ + Cl- + 2,4,5-Trichloro-2,5-cyclohexadiene-1-ol  (cytosol_0)
   Genes: ACZ81_RS08645

10. Chloroacetic acid halidohydrolase, EC 3.8.1.2, 3.8.1.3
   H2O + Chloroacetic acid <=> H+ + Cl- + Glycolate  (cytosol_0)
   Genes: ACZ81_RS08500 or ACZ81_RS01495

Genes: ACZ81_RS08645, ACZ81_RS14190, ACZ81_RS08500, ACZ81_RS01495